One subsystem of SRR9220042.asm1 (Gibbons-Lab/2021_microbiome_course_data), a genome-scale metabolic model of an organism or community that the file does not name: 221 reactions and 260 genes (part 1 of 2).
The model file names no subsystems; reactions are grouped by the subsystem or pathway that their identifiers have in BiGG, VMH, KEGG or MetaCyc, so a group may be only a fragment of its pathway.

1. 2  hydroxymethyl phenol transport inout via proton symport
   2 Hydroxymethyl phenol [extracellular space] + H+ [extracellular space] <-> 2 Hydroxymethyl phenol [cytosol] + H+ [cytosol]

2. 4-hydroxy-L-threonine transport
   4-Hydroxy-L-threonine [extracellular space] <-> 4-Hydroxy-L-threonine [periplasm]
   Genes: k141_106_20 or k141_136_25 or k141_17_21 or k141_213_1

3. N-Acetyl-D-glucosamine transport via PEP:Pyr PTS
   N-Acetyl-D-glucosamine [extracellular space] + Phosphoenolpyruvate [cytosol] -> N-Acetyl-D-glucosamine 6-phosphate [cytosol] + Pyruvate [cytosol]
   Genes: k141_141_55 or k141_296_14 or (k141_288_33 and k141_296_14) or (k141_234_43 and k141_288_33 and k141_296_14)

4. Galactose transport via PTS
   D-Galactose [extracellular space] + Phosphoenolpyruvate [cytosol] <-> D-Galactose 6-phosphate [cytosol] + Pyruvate [cytosol]
   Genes: k141_194_44 and k141_295_28 and k141_296_14

5. Lactose transport via PEP:Pyr PTS
   Lactose [extracellular space] + Phosphoenolpyruvate [cytosol] <-> Lactose-6-phosphate [cytosol] + Pyruvate [cytosol]
   Genes: k141_194_44 and k141_295_28

6. Adenosine transport in via proton symport
   Adenosine [extracellular space] + H+ [extracellular space] -> Adenosine [cytosol] + H+ [cytosol]
   Genes: k141_259_26

7. Dipeptide transport via ABC system ala-gln
   Ala-Gln [extracellular space] + ATP [cytosol] + H2O [cytosol] -> ADP [cytosol] + Ala-Gln [cytosol] + H+ [cytosol] + Phosphate [cytosol]
   Genes: k141_78_62

8. Dipeptide transport via ABC system ala-gly
   L-alanylglycine [extracellular space] + ATP [cytosol] + H2O [cytosol] -> ADP [cytosol] + L-alanylglycine [cytosol] + H+ [cytosol] + Phosphate [cytosol]
   Genes: k141_78_62

9. Dipeptide transport via ABC system ala-his
   Ala-His [extracellular space] + ATP [cytosol] + H2O [cytosol] -> ADP [cytosol] + Ala-His [cytosol] + H+ [cytosol] + Phosphate [cytosol]
   Genes: k141_78_62

10. Dipeptide transport via ABC system ala-leu
   Ala-Leu [extracellular space] + ATP [cytosol] + H2O [cytosol] -> ADP [cytosol] + Ala-Leu [cytosol] + H+ [cytosol] + Phosphate [cytosol]
   Genes: k141_78_62

11. Dipeptide transport via ABC system ala-thr
   Ala-L-Thr-L [extracellular space] + ATP [cytosol] + H2O [cytosol] -> ADP [cytosol] + Ala-L-Thr-L [cytosol] + H+ [cytosol] + Phosphate [cytosol]
   Genes: k141_78_62

12. L-alanine transport via ABC system
   L-Alanine [extracellular space] + ATP [cytosol] + H2O [cytosol] -> ADP [cytosol] + L-Alanine [cytosol] + H+ [cytosol] + Phosphate [cytosol]
   Genes: k141_177_93 or k141_177_94 or k141_234_176 or k141_311_96 or (k141_301_113 and k141_301_114 and k141_301_115 and k141_301_116)

13. Arbutin transport via PEPPyr PTS
   Arbutin [extracellular space] + Phosphoenolpyruvate [cytosol] -> Arbutin 6-phosphate [cytosol] + Pyruvate [cytosol]
   Genes: k141_296_14 or (k141_141_55 and k141_296_14)

14. L-arabinose transport via proton symport
   L-Arabinose [extracellular space] + H+ [extracellular space] -> L-Arabinose [cytosol] + H+ [cytosol]
   Genes: k141_304_32 or k141_88_2

15. L-ascorbate transport via PEP:Pyr PTS
   L-Ascorbate [extracellular space] + Phosphoenolpyruvate [cytosol] -> L-ascorbate-6-phosphate [cytosol] + Pyruvate [cytosol]
   Genes: k141_296_14 and k141_45_11

16. L asparagine reversible transport via proton symport
   L-Asparagine [extracellular space] + H+ [extracellular space] -> L-Asparagine [cytosol] + H+ [cytosol]
   Genes: k141_169_4 or k141_227_24 or k141_45_63

17. Arsenite transport via diffusion (extracellular to cytoplasm)
   Arsenite [cytosol] <-> Arsenite [extracellular space]
   Genes: k141_301_178

18. Arsenate transporter
   Arsenate [cytosol] -> Arsenate [extracellular space]
   Genes: k141_301_178

19. L-aspartate transport via ABC system, EC 3.6.3.21
   L-Aspartate [extracellular space] + ATP [cytosol] + H2O [cytosol] -> ADP [cytosol] + L-Aspartate [cytosol] + H+ [cytosol] + Phosphate [cytosol]
   Genes: k141_177_93 or k141_177_94 or k141_234_176 or k141_311_96 or (k141_177_93 and k141_177_94) or (k141_288_16 and k141_288_17 and k141_288_18)

20. L aspartate reversible transport via proton symport
   L-Aspartate [extracellular space] + H+ [extracellular space] -> L-Aspartate [cytosol] + H+ [cytosol]
   Genes: k141_169_4 or k141_227_24 or k141_310_12 or k141_45_127 or k141_45_63

21. Beta Alanine transport in via proton symport
   Beta-Alanine [extracellular space] + H+ [extracellular space] -> Beta-Alanine [cytosol] + H+ [cytosol]
   Genes: k141_141_6

22. Butanesulfonate transport via ABC system
   ATP [cytosol] + Butanesulfonate [extracellular space] + H2O [cytosol] -> ADP [cytosol] + Butanesulfonate [cytosol] + H+ [cytosol] + Phosphate [cytosol]
   Genes: k141_168_21 and k141_17_26

23. Calcium efflux  via ABC system, EC 3.6.3.8
   ATP [cytosol] + Calcium [cytosol] + H2O [cytosol] -> ADP [cytosol] + Calcium [extracellular space] + H+ [cytosol] + Phosphate [cytosol]
   Genes: k141_273_9

24. Calcium transport inout via proton antiporter
   Calcium [cytosol] + H+ [extracellular space] -> Calcium [extracellular space] + H+ [cytosol]
   Genes: k141_49_20

25. Cytochrome c peroxidase
   2 Ferrocytochrome c C42H53FeN8O6S2 [cytosol] + Hydrogen peroxide [periplasm] -> 2 Ferricytochrome c C42H52FeN8O6S2 [cytosol] + 2 H2O [periplasm]
   Genes: k141_212_2

26. Cadmium transport out via ABC system, EC 3.6.3.3, 3.6.3.46
   ATP [cytosol] + Cadmium [cytosol] + H2O [cytosol] -> ADP [cytosol] + Cadmium [extracellular space] + H+ [cytosol] + Phosphate [cytosol]
   Genes: k141_289_33 or k141_301_128

27. Cellobiose transport via ATP transporter
   ATP [cytosol] + Cellobiose [extracellular space] + H2O [cytosol] -> ADP [cytosol] + Cellobiose [cytosol] + H+ [cytosol] + Phosphate [cytosol]
   Genes: k141_132_44 and k141_317_9

28. Choline sulfate transport in via ABC system
   ATP [cytosol] + Choline sulfate [extracellular space] + H2O [cytosol] -> ADP [cytosol] + Choline sulfate [cytosol] + H+ [cytosol] + Phosphate [cytosol]
   Genes: k141_39_16 and k141_39_17

29. L-carnitine transport via ABC system
   ATP [cytosol] + L-Carnitine [extracellular space] + H2O [cytosol] -> ADP [cytosol] + L-Carnitine [cytosol] + H+ [cytosol] + Phosphate [cytosol]
   Genes: k141_39_17 or (k141_39_16 and k141_39_17)

30. Crotonobetaine transport in via ABC system
   ATP [cytosol] + Crotonobetaine [extracellular space] + H2O [cytosol] -> ADP [cytosol] + Crotonobetaine [cytosol] + H+ [cytosol] + Phosphate [cytosol]
   Genes: k141_39_17 or (k141_39_16 and k141_39_17)

31. L-cysteine transport via ABC system, EC 3.6.3.21
   ATP [cytosol] + L-Cysteine [extracellular space] + H2O [cytosol] -> ADP [cytosol] + L-Cysteine [cytosol] + H+ [cytosol] + Phosphate [cytosol]
   Genes: k141_177_93 or k141_177_94 or k141_234_176 or k141_311_96 or (k141_177_94 and k141_61_32)

32. Cytidine transport in via proton symport
   Cytidine [extracellular space] + H+ [extracellular space] -> Cytidine [cytosol] + H+ [cytosol]
   Genes: k141_211_18 or k141_227_29 or k141_259_26

33. Major Facilitator(MFS) TCDB:2.A.1.14.6
   Chloride [extracellular space] <-> Chloride [cytosol]
   Genes: k141_122_16

34. D-alanine transport via proton symport
   D-Alanine [extracellular space] + H+ [extracellular space] -> D-Alanine [cytosol] + H+ [cytosol]
   Genes: k141_129_31 or k141_25_12 or k141_89_3

35. Dodecanoate transport via proton symport
   Dodecanoate (n-C12:0) [periplasm] + H+ [periplasm] -> Dodecanoate (n-C12:0) [cytosol] + H+ [cytosol]
   Genes: k141_68_13

36. Dihydroxyacetone transport via facilitated diffusion
   Dihydroxyacetone [extracellular space] <-> Dihydroxyacetone [cytosol]
   Genes: k141_0_29

37. Dipeptide transport via ABC system  ala asp
   Ala L asp L [extracellular space] + ATP [cytosol] + H2O [cytosol] -> ADP [cytosol] + Ala L asp L [cytosol] + H+ [cytosol] + Phosphate [cytosol]
   Genes: k141_78_62 or (k141_132_73 and k141_317_6 and k141_317_7 and k141_317_8)

38. Dipeptide transport via ABC system  gly glu
   ATP [cytosol] + Gly glu L [extracellular space] + H2O [cytosol] -> ADP [cytosol] + Gly glu L [cytosol] + H+ [cytosol] + Phosphate [cytosol]
   Genes: k141_78_62 or (k141_132_73 and k141_317_6 and k141_317_7 and k141_317_8)

39. Dipeptide transport via ABC system  met ala
   ATP [cytosol] + H2O [cytosol] + Met L ala L C8H16N2O3S [extracellular space] -> ADP [cytosol] + H+ [cytosol] + Met L ala L C8H16N2O3S [cytosol] + Phosphate [cytosol]
   Genes: k141_78_62 or (k141_132_73 and k141_317_6 and k141_317_7 and k141_317_8)

40. Dipeptide transport via ABC system  gly asp
   ATP [cytosol] + Gly asp L [extracellular space] + H2O [cytosol] -> ADP [cytosol] + Gly asp L [cytosol] + H+ [cytosol] + Phosphate [cytosol]
   Genes: k141_78_62 or (k141_132_73 and k141_317_6 and k141_317_7 and k141_317_8)

41. Dipeptide transport via ABC system  gly pro L
   ATP [cytosol] + Gly pro L C7H12N2O3 [extracellular space] + H2O [cytosol] -> ADP [cytosol] + Gly pro L C7H12N2O3 [cytosol] + H+ [cytosol] + Phosphate [cytosol]
   Genes: k141_78_62 or (k141_132_73 and k141_317_6 and k141_317_7 and k141_317_8)

42. Dipeptide transport via ABC system  cgly
   ATP [cytosol] + Cys Gly [extracellular space] + H2O [cytosol] -> ADP [cytosol] + Cys Gly [cytosol] + H+ [cytosol] + Phosphate [cytosol]
   Genes: k141_78_62 or (k141_132_73 and k141_317_6 and k141_317_7 and k141_317_8)

43. Dipeptide transport via ABC system  ala glu
   Ala L glu L [extracellular space] + ATP [cytosol] + H2O [cytosol] -> ADP [cytosol] + Ala L glu L [cytosol] + H+ [cytosol] + Phosphate [cytosol]
   Genes: k141_78_62 or (k141_132_73 and k141_317_6 and k141_317_7 and k141_317_8)

44. Dipeptide transport via ABC system  gly asn
   ATP [cytosol] + Gly asn L [extracellular space] + H2O [cytosol] -> ADP [cytosol] + Gly asn L [cytosol] + H+ [cytosol] + Phosphate [cytosol]
   Genes: k141_78_62 or (k141_132_73 and k141_317_6 and k141_317_7 and k141_317_8)

45. 5-Deoxy-D-ribose transport by diffusion
   5'-deoxyribose [cytosol] -> 5'-deoxyribose [extracellular space]

46. S-methyl-5-thio-D-ribose 1-phosphate transport via diffusion
   5-Methylthio-5-deoxy-D-ribulose 1-phosphate [cytosol] -> 5-Methylthio-5-deoxy-D-ribulose 1-phosphate [extracellular space]

47. D-serine transport via proton symport
   H+ [extracellular space] + D-Serine [extracellular space] -> H+ [cytosol] + D-Serine [cytosol]
   Genes: k141_129_31 or k141_25_12 or k141_89_3

48. 1-deoxy-d-xyluose transport
   1-deoxy-D-xylulose [extracellular space] <-> 1-deoxy-D-xylulose [periplasm]
   Genes: k141_106_20 or k141_136_25 or k141_17_21 or k141_213_1

49. Ethanolamine transport inout via proton symport
   Ethanolamine [extracellular space] + H+ [extracellular space] -> Ethanolamine [cytosol] + H+ [cytosol]
   Genes: k141_296_40

50. Ethanesulfonate transport via ABC system
   ATP [cytosol] + Ethanesulfonate [extracellular space] + H2O [cytosol] -> ADP [cytosol] + Ethanesulfonate [cytosol] + H+ [cytosol] + Phosphate [cytosol]
   Genes: k141_168_21 and k141_17_26

51. Iron (II) transport via ABC system
   ATP [cytosol] + Fe2+ [extracellular space] + H2O [cytosol] -> ADP [cytosol] + Fe2+ [cytosol] + H+ [cytosol] + Phosphate [cytosol]
   Genes: k141_137_48 or k141_301_68 or (k141_133_38 and k141_137_50) or (k141_133_38 and k141_133_40 and k141_137_50) or (k141_133_40 and k141_85_4 and k141_85_5 and k141_85_6)

52. Iron transport from ferric-dicitrate via ABC system
   ATP [cytosol] + Fe(III)dicitrate [extracellular space] + H2O [cytosol] -> ADP [cytosol] + 2 Citrate [cytosol] + Iron (Fe3+) [cytosol] + H+ [cytosol] + Phosphate [cytosol]
   Genes: k141_133_38 and k141_137_50

53. Ferric iron uptake, plasma membrane
   Iron (Fe3+) [extracellular space] <-> Iron (Fe3+) [cytosol]
   Genes: (k141_203_10 and k141_234_116) or (k141_234_115 and k141_234_116)

54. Iron (III) transport via ABC system, EC 3.6.3.30
   ATP [cytosol] + Iron (Fe3+) [extracellular space] + H2O [cytosol] -> ADP [cytosol] + Iron (Fe3+) [cytosol] + H+ [cytosol] + Phosphate [cytosol]
   Genes: k141_12_34 or k141_133_40 or k141_139_10 or k141_139_11 or k141_248_11 or (k141_12_33 and k141_12_34) or (k141_12_33 and k141_139_10) or (k141_12_34 and k141_139_11) or (k141_139_10 and k141_139_11)

55. Iron  III  dicitrate transport via ABC system
   ATP [cytosol] + 2 Citrate [extracellular space] + Iron (Fe3+) [extracellular space] + H2O [cytosol] -> ADP [cytosol] + 2 Citrate [cytosol] + Iron (Fe3+) [cytosol] + H+ [cytosol] + Phosphate [cytosol]
   Genes: k141_139_10 or k141_85_3 or (k141_12_33 and k141_12_34) or (k141_139_10 and k141_139_11) or (k141_137_49 and k141_85_4 and k141_85_6)

56. Formate transport in via proton symport
   Formate [extracellular space] + H+ [extracellular space] -> Formate [cytosol] + H+ [cytosol]
   Genes: k141_135_35 or k141_46_5

57. D-fructose transport via PEP:Pyr PTS
   D-Fructose [extracellular space] + Phosphoenolpyruvate [cytosol] -> D-Fructose 1-phosphate [cytosol] + Pyruvate [cytosol]
   Genes: k141_259_23 or (k141_0_54 and k141_0_55) or (k141_10_37 and k141_267_38) or (k141_194_124 and k141_296_14) or (k141_194_125 and k141_296_14) or (k141_194_126 and k141_267_36) or (k141_194_126 and k141_296_14) or (k141_259_23 and k141_296_14) or (k141_10_37 and k141_10_38 and k141_10_39) or (k141_10_38 and k141_10_39 and k141_267_35 and k141_87_2) or (k141_194_124 and k141_194_125 and k141_194_126 and k141_296_14) or (k141_194_124 and k141_194_126 and k141_267_36 and k141_87_3)

58. D-fructose transport in via proton symport (periplasm)
   D-Fructose [periplasm] + H+ [periplasm] -> D-Fructose [cytosol] + H+ [cytosol]
   Genes: k141_132_40

59. Fumarate reversible transport via symport
   Fumarate [extracellular space] + H+ [extracellular space] -> Fumarate [cytosol] + H+ [cytosol]
   Genes: k141_194_10 or k141_314_8

60. D-galactonate transport via proton symport, reversible
   D-Galactonate [extracellular space] + H+ [extracellular space] -> D-Galactonate [cytosol] + H+ [cytosol]
   Genes: k141_0_67

61. Galactarate transport in via proton symport
   D Galactarate [extracellular space] + H+ [extracellular space] -> D Galactarate [cytosol] + H+ [cytosol]
   Genes: k141_304_87

62. Galactitol transport via PEP:Pyr PTS
   Galactitol [extracellular space] + Phosphoenolpyruvate [cytosol] -> Galactitol 1-phosphate [cytosol] + Pyruvate [cytosol]
   Genes: k141_296_14 or (k141_131_1 and k141_301_145) or (k141_296_14 and k141_301_145) or (k141_131_1 and k141_301_143 and k141_301_145)

63. D-galacturonate transport via proton symport, reversible
   D-Galacturonate [extracellular space] + H+ [extracellular space] -> D-Galacturonate [cytosol] + H+ [cytosol]
   Genes: k141_312_7

64. D-galactose transport via ABC system, EC 3.6.3.17
   ATP [cytosol] + D-Galactose [extracellular space] + H2O [cytosol] -> ADP [cytosol] + D-Galactose [cytosol] + H+ [cytosol] + Phosphate [cytosol]
   Genes: k141_227_17 or (k141_248_10 and k141_248_8 and k141_248_9)

65. D galactose transport in via proton symport
   D-Galactose [extracellular space] + H+ [extracellular space] -> D-Galactose [cytosol] + H+ [cytosol]
   Genes: k141_189_39 or k141_194_83 or k141_304_32 or k141_304_75

66. D-glucosamine transport via PEP:Pyr PTS
   D-Glucosamine [extracellular space] + Phosphoenolpyruvate [cytosol] -> D-Glucosamine 6-phosphate [cytosol] + Pyruvate [cytosol]
   Genes: k141_141_55 or k141_273_11 or k141_296_14 or (k141_288_33 and k141_296_14)

67. Gamma butyrobetaine transport in via ABC system
   ATP [cytosol] + Gamma-butyrobetaine [extracellular space] + H2O [cytosol] -> ADP [cytosol] + Gamma-butyrobetaine [cytosol] + H+ [cytosol] + Phosphate [cytosol]
   Genes: k141_39_16 and k141_39_17

68. D-gluconate transport via proton symport, reversible
   D-Gluconate [extracellular space] + H+ [extracellular space] -> D-Gluconate [cytosol] + H+ [cytosol]
   Genes: k141_141_83 or k141_301_73

69. D-glucuronate transport via proton symport, reversible
   D-Glucuronate [extracellular space] + H+ [extracellular space] -> D-Glucuronate [cytosol] + H+ [cytosol]
   Genes: k141_141_122 or k141_312_7

70. D-glucose transport via ABC system, EC 3.6.3.17
   ATP [cytosol] + D-Glucose [extracellular space] + H2O [cytosol] -> ADP [cytosol] + D-Glucose [cytosol] + H+ [cytosol] + Phosphate [cytosol]
   Genes: k141_301_109 or (k141_132_64 and k141_248_8) or (k141_248_10 and k141_248_8 and k141_248_9) or (k141_248_8 and k141_301_108 and k141_301_110)

71. D-glucose transport via PEP:Pyr PTS
   D-Glucose [extracellular space] + Phosphoenolpyruvate [cytosol] -> D-Glucose 6-phosphate [cytosol] + Pyruvate [cytosol]
   Genes: k141_141_55 or (k141_194_124 and k141_296_14) or (k141_194_125 and k141_296_14) or (k141_194_126 and k141_296_14) or (k141_234_43 and k141_296_14) or (k141_288_33 and k141_296_14) or (k141_296_15 and k141_304_59) or (k141_234_43 and k141_296_14 and k141_78_76)

72. L-glutamine transport via ABC system, EC 3.6.3.21
   ATP [cytosol] + L-Glutamine [extracellular space] + H2O [cytosol] -> ADP [cytosol] + L-Glutamine [cytosol] + H+ [cytosol] + Phosphate [cytosol]
   Genes: k141_177_93 or k141_177_94 or k141_234_176 or k141_300_15 or k141_311_96 or (k141_288_16 and k141_61_34) or (k141_300_15 and k141_311_98) or (k141_311_96 and k141_311_97) or (k141_177_94 and k141_177_96 and k141_311_96) or (k141_177_94 and k141_280_1 and k141_311_97 and k141_311_98)

73. Glucan transport via ATP transporter
   ATP [cytosol] + Beta-1,3/1,4-glucan (Barley, n=6, Glc beta1->3,4 Glc) [extracellular space] + H2O [cytosol] -> ADP [cytosol] + Beta-1,3/1,4-glucan (Barley, n=6, Glc beta1->3,4 Glc) [cytosol] + H+ [cytosol] + Phosphate [cytosol]
   Genes: k141_259_11

74. Glucan transport via ATP transporter
   ATP [cytosol] + Beta-1,3/1,4-glucan (Barley, n=4, Glc beta1->3,4 Glc) [extracellular space] + H2O [cytosol] -> ADP [cytosol] + Beta-1,3/1,4-glucan (Barley, n=4, Glc beta1->3,4 Glc) [cytosol] + H+ [cytosol] + Phosphate [cytosol]
   Genes: k141_259_11

75. L-glutamate transport via ABC system, EC 3.6.3.21
   ATP [cytosol] + L-Glutamate [extracellular space] + H2O [cytosol] -> ADP [cytosol] + L-Glutamate [cytosol] + H+ [cytosol] + Phosphate [cytosol]
   Genes: k141_177_93 or k141_177_94 or k141_234_176 or k141_311_96 or (k141_177_93 and k141_177_94) or (k141_311_96 and k141_311_97) or (k141_288_16 and k141_288_17 and k141_288_18)

76. L glutamate transport via proton symport  reversible
   L-Glutamate [extracellular space] + H+ [extracellular space] -> L-Glutamate [cytosol] + H+ [cytosol]
   Genes: k141_194_83 or k141_227_24 or k141_310_12 or k141_45_127

77. Na+/glutamate symport
   L-Glutamate [extracellular space] + Sodium [extracellular space] -> L-Glutamate [cytosol] + Sodium [cytosol]
   Genes: k141_194_37 or k141_310_12 or k141_311_17 or k141_45_127

78. Glycerol 3 phosphate transport in via proton symport
   Glycerol 3-phosphate [extracellular space] + H+ [extracellular space] -> Glycerol 3-phosphate [cytosol] + H+ [cytosol]
   Genes: k141_136_54

79. Glycine betaine transport via ABC system
   ATP [cytosol] + Glycine betaine [extracellular space] + H2O [cytosol] -> ADP [cytosol] + Glycine betaine [cytosol] + H+ [cytosol] + Phosphate [cytosol]
   Genes: k141_39_17 or (k141_141_22 and k141_141_23) or (k141_39_16 and k141_39_17) or (k141_141_22 and k141_39_17 and k141_39_19)

80. Glycine betaine transport via proton symport, reversible
   Glycine betaine [extracellular space] + H+ [extracellular space] -> Glycine betaine [cytosol] + H+ [cytosol]
   Genes: k141_262_2

81. Sn-Glycerol 3-phosphate transport via ABC system, EC 3.6.3.20
   ATP [cytosol] + Glycerol 3-phosphate [extracellular space] + H2O [cytosol] -> ADP [cytosol] + Glycerol 3-phosphate [cytosol] + H+ [cytosol] + Phosphate [cytosol]
   Genes: (k141_301_108 and k141_301_109) or (k141_301_110 and k141_301_111)

82. Glycerol-3-phosphate : phosphate antiporter
   Glycerol 3-phosphate [extracellular space] + Phosphate [cytosol] -> Glycerol 3-phosphate [cytosol] + Phosphate [extracellular space]
   Genes: k141_136_54 or k141_272_3 or k141_34_8

83. Gly-Cys ABC transporters
   ATP [cytosol] + Gly-Cys [extracellular space] + H2O [cytosol] -> ADP [cytosol] + Gly-Cys [cytosol] + Phosphate [cytosol]
   Genes: k141_78_62

84. Dipeptide transport via ABC system gly-gln
   ATP [cytosol] + Gly-Gln [extracellular space] + H2O [cytosol] -> ADP [cytosol] + Gly-Gln [cytosol] + H+ [cytosol] + Phosphate [cytosol]
   Genes: k141_78_62

85. Tripeptide transport
   ATP [cytosol] + Glycine-glycine-glutamine tripeptide [extracellular space] + H2O [cytosol] -> ADP [cytosol] + Glycine-glycine-glutamine tripeptide [cytosol] + H+ [cytosol] + Phosphate [cytosol]
   Genes: k141_78_62

86. Gly-Leu ABC transporters
   ATP [cytosol] + Gly-Leu [extracellular space] + H2O [cytosol] -> ADP [cytosol] + Gly-Leu [cytosol] + Phosphate [cytosol]
   Genes: k141_78_62

87. Dipeptide transport via ABC system gly-met
   ATP [cytosol] + Gly-Met [extracellular space] + H2O [cytosol] -> ADP [cytosol] + Gly-Met [cytosol] + H+ [cytosol] + Phosphate [cytosol]
   Genes: k141_78_62

88. Gly-Phe ABC transporters
   ATP [cytosol] + Gly-Phe [extracellular space] + H2O [cytosol] -> ADP [cytosol] + Gly-Phe [cytosol] + Phosphate [cytosol]
   Genes: k141_78_62

89. Gly-Try ABC transporters
   ATP [cytosol] + Gly-Tyr [extracellular space] + H2O [cytosol] -> ADP [cytosol] + Gly-Tyr [cytosol] + Phosphate [cytosol]
   Genes: k141_78_62

90. Glycine transport via ABC system
   ATP [cytosol] + Glycine [periplasm] + H2O [cytosol] -> ADP [cytosol] + Glycine [cytosol] + H+ [cytosol] + Phosphate [cytosol]
   Genes: (k141_301_113 and k141_301_114 and k141_301_115) or (k141_280_1 and k141_280_2 and k141_280_3 and k141_280_4)

91. Glutathione transport
   ATP [cytosol] + Reduced glutathione [extracellular space] + H2O [cytosol] -> ADP [cytosol] + Reduced glutathione [cytosol] + H+ [cytosol] + Phosphate [cytosol]
   Genes: (k141_177_93 and k141_177_94) or (k141_177_94 and k141_61_32) or (k141_311_119 and k141_317_7) or (k141_132_43 and k141_132_44 and k141_132_45 and k141_311_119) or (k141_132_43 and k141_132_45 and k141_259_11 and k141_311_119) or (k141_132_44 and k141_132_45 and k141_301_138 and k141_311_119) or (k141_132_44 and k141_132_45 and k141_311_119 and k141_311_122) or (k141_132_45 and k141_259_11 and k141_301_138 and k141_311_119) or (k141_132_45 and k141_259_11 and k141_311_119 and k141_311_122)

92. H2s transport (diffusion)
   Hydrogen sulfide [cytosol] <-> Hydrogen sulfide [extracellular space]
   Genes: none (spontaneous)

93. Hexadecanoate transport via proton symport
   H+ [periplasm] + Hexadecanoate (n-C16:0) [periplasm] -> H+ [cytosol] + Hexadecanoate (n-C16:0) [cytosol]
   Genes: k141_61_72

94. Heme transport via ABC system, EC 3.6.3.41
   ATP [cytosol] + H2O [cytosol] + Protoheme [extracellular space] -> ADP [cytosol] + H+ [cytosol] + Protoheme [cytosol] + Phosphate [cytosol]
   Genes: k141_136_10 or k141_85_6 or (k141_85_5 and k141_85_6)

95. Hexanesulfonate transport via ABC system
   ATP [cytosol] + H2O [cytosol] + Hexanesulfonate [extracellular space] -> ADP [cytosol] + H+ [cytosol] + Hexanesulfonate [cytosol] + Phosphate [cytosol]
   Genes: k141_168_21 and k141_17_26

96. Mercury transport
   Mercury charged 2 [extracellular space] <-> Mercury charged 2 [cytosol]

97. L-histidine transport via ABC system, EC 3.6.3.21
   ATP [cytosol] + H2O [cytosol] + L-Histidine [extracellular space] -> ADP [cytosol] + H+ [cytosol] + L-Histidine [cytosol] + Phosphate [cytosol]
   Genes: k141_177_93 or k141_177_94 or k141_234_176 or k141_311_96 or k141_61_32 or k141_61_33 or k141_61_34 or k141_61_36

98. L histidine reversible transport via proton symport
   H+ [extracellular space] + L-Histidine [extracellular space] -> H+ [cytosol] + L-Histidine [cytosol]
   Genes: k141_227_24

99. Hydroxymethl pyrimidine phosphate ABC transport
   4-Amino-5-hydroxymethyl-2-methylpyrimidine [extracellular space] + ATP [cytosol] + H2O [cytosol] -> 4-Amino-5-hydroxymethyl-2-methylpyrimidine [cytosol] + ADP [cytosol] + H+ [cytosol] + Phosphate [cytosol]
   Genes: k141_311_107

100. Ydroxyphenylacetate transport in via proton symporter
   4-Hydroxyphenylacetate [extracellular space] + H+ [extracellular space] -> 4-Hydroxyphenylacetate [cytosol] + H+ [cytosol]
   Genes: k141_136_42

101. Hydroquinone transport inout via proton symport
   H+ [extracellular space] + Hydroquinone [extracellular space] <-> H+ [cytosol] + Hydroquinone [cytosol]

102. L-isoleucine transport via ABC system
   ATP [cytosol] + H2O [cytosol] + L-Isoleucine [extracellular space] -> ADP [cytosol] + H+ [cytosol] + L-Isoleucine [cytosol] + Phosphate [cytosol]
   Genes: k141_177_93 or k141_177_94 or k141_234_176 or k141_311_96 or (k141_301_113 and k141_301_114 and k141_301_115 and k141_301_116)

103. L isoleucine reversible transport via proton symport
   H+ [extracellular space] + L-Isoleucine [extracellular space] -> H+ [cytosol] + L-Isoleucine [cytosol]
   Genes: k141_210_15

104. Inositol transport in via ABC transport
   ATP [cytosol] + H2O [cytosol] + Myo-Inositol [extracellular space] -> ADP [cytosol] + H+ [cytosol] + Myo-Inositol [cytosol] + Phosphate [cytosol]
   Genes: k141_132_64

105. Inositol transport in via proton symport
   H+ [extracellular space] + Myo-Inositol [extracellular space] -> H+ [cytosol] + Myo-Inositol [cytosol]
   Genes: k141_10_30 or k141_189_39 or k141_304_32

106. Inosine transport in via proton symport
   H+ [extracellular space] + Inosine [extracellular space] -> H+ [cytosol] + Inosine [cytosol]
   Genes: k141_211_18

107. Isethionate transport via ABC system
   ATP [cytosol] + H2O [cytosol] + Isethionate [extracellular space] -> ADP [cytosol] + H+ [cytosol] + Isethionate [cytosol] + Phosphate [cytosol]
   Genes: k141_168_21 and k141_17_26

108. Lactose transport via ABC system (import)
   ATP [cytosol] + H2O [cytosol] + Lactose [extracellular space] -> ADP [cytosol] + H+ [cytosol] + Lactose [cytosol] + Phosphate [cytosol]
   Genes: k141_132_44 or k141_301_109 or (k141_301_109 and k141_301_110)

109. L-leucine transport via ABC system
   ATP [cytosol] + H2O [cytosol] + L-Leucine [extracellular space] -> ADP [cytosol] + H+ [cytosol] + L-Leucine [cytosol] + Phosphate [cytosol]
   Genes: k141_177_93 or k141_177_94 or k141_234_176 or k141_311_96 or (k141_301_113 and k141_301_114 and k141_301_115 and k141_301_116)

110. L-leucine transport in via sodium symport
   L-Leucine [periplasm] + Sodium [periplasm] <-> L-Leucine [cytosol] + Sodium [cytosol]
   Genes: k141_210_15

111. L leucine reversible transport via proton symport
   H+ [extracellular space] + L-Leucine [extracellular space] -> H+ [cytosol] + L-Leucine [cytosol]
   Genes: k141_210_15

112. Lipoate transport via proton symport
   H+ [extracellular space] + Lipoate [extracellular space] -> H+ [cytosol] + Lipoate [cytosol]
   Genes: k141_89_26

113. Laminoribiose transport via ABC-transporter
   ATP [cytosol] + H2O [cytosol] + Laminaribiose [extracellular space] -> ADP [cytosol] + H+ [cytosol] + Laminaribiose [cytosol] + Phosphate [cytosol]
   Genes: (k141_132_44 and k141_317_9) or (k141_248_10 and k141_248_8 and k141_248_9)

Subsystem: Transport